One subsystem of Path2Models BMID000000140560, a genome-scale metabolic model of Geobacillus thermoleovorans CCB_US3_UF5: 3 reactions and 4 genes.
The model assigns no subsystems; reactions are grouped by the KEGG pathway of their KEGG reaction, so a group may be only a fragment of its pathway. Arrows are two-way because the pipeline did not curate directions.

- H(+) + NADH(2-) + retinal ⇌ all-trans-retinol + NAD(+) in the intracellular. retinol:NAD+ oxidoreductase (EC 1.1.1.1, 1.1.1.105), encoded by GTCCBUS3UF5_11120 or GTCCBUS3UF5_31190 or GTCCBUS3UF5_8140.
- H(+) + retinal + NADPH ⇌ all-trans-retinol + NADP(+) in the intracellular. retinol: NADP+ oxidoreductase (EC 1.1.1.-, 1.1.1.105, 1.1.1.300), encoded by GTCCBUS3UF5_11120 or GTCCBUS3UF5_31190 or GTCCBUS3UF5_8140.
- H2O + all-trans-retinyl palmitate ⇌ H(+) + palmitate + all-trans-retinol in the intracellular. retinyl-palmitate palmitohydrolase (EC 3.1.1.-, 3.1.1.1, 3.1.1.13, 3.1.1.21, 3.1.1.3, 3.1.1.64), encoded by MetaCyc_GJY8_3493_MONOMER.

Genes: GTCCBUS3UF5_11120, GTCCBUS3UF5_31190, GTCCBUS3UF5_8140, MetaCyc_GJY8_3493_MONOMER

Subsystem: Retinol metabolism